Pathway: Nitrogen metabolism - Mannheimia haemolytica USMARC_2286
KEGG pathway mhal00910
Organism: Mannheimia haemolytica USMARC_2286 (Prokaryotes > Bacteria > other Gammaproteobacteria > Mannheimia)
Genes are placed on KEGG's reference pathway by orthology. The organism may not use every step.
Class: Metabolism > Energy metabolism

Dissimilatory nitrate reduction, nitrate => ammonia (module M00530, partly present):
1. Nitrate => Nitrite. Nitrite + Acceptor + H2O <=> Nitrate + Reduced acceptor (R00798, EC 1.7.99.-). Catalysed by nitrate reductase (cytochrome): N220_01680; nitrate reductase (cytochrome), electron transfer subunit: N220_01695. Alternatively: 2 Ferrocytochrome + Nitrate <=> 2 Ferricytochrome + Nitrite + H2O (R03071, EC 1.9.6.1). Catalysed by nitrate reductase (cytochrome): N220_01680.
2. Nitrite => Ammonia. Ammonia + 2 H2O + 6 Ferricytochrome c <=> Nitrite + 6 Ferrocytochrome c + 6 H+ (R05712, EC 1.7.2.2). Catalysed by nitrite reductase (cytochrome c-552): nrfA (N220_02785).

Further reactions:
* Ammonia => L-Glutamine. ATP + L-Glutamate + Ammonia <=> ADP + Orthophosphate + L-Glutamine (R00253, EC 6.3.1.2). Catalysed by glutamine synthetase: glnA (N220_12985).
* L-Glutamate <=> Ammonia. L-Glutamate + NADP+ + H2O <=> 2-Oxoglutarate + Ammonia + NADPH + H+ (R00248, EC 1.4.1.4). Catalysed by glutamate dehydrogenase (NADP+): N220_07580.
* CO2 => HCO3-. HCO3- + H+ <=> CO2 + H2O (R10092, EC 4.2.1.1). Catalysed by carbonic anhydrase: N220_06880; carbonic anhydrase: N220_04755, N220_04760.
